Phenylalanine metabolism in Pseudomonas putida S16
Subsystem of Path2Models BMID000000140458, a genome-scale metabolic model of Pseudomonas putida S16. It holds 25 reactions and 60 genes.
The model assigns no subsystems; reactions are grouped by the KEGG pathway of their KEGG reaction, so a group may be only a fragment of its pathway. Arrows are two-way because the pipeline did not curate directions.

- 2-oxoglutarate + L-phenylalanine <=> keto-phenylpyruvate + L-glutamate in the intracellular. L-Phenylalanine:2-oxoglutarate aminotransferase (EC 2.6.1.1, 2.6.1.24, 2.6.1.42, 2.6.1.5, 2.6.1.57, 2.6.1.58, 2.6.1.60, 2.6.1.7, 2.6.1.9), encoded by PPS_1561 or PPS_3083 or PPS_0995.
- CO(2) + (2-hydroxyphenyl)acetate <=> keto-phenylpyruvate + dioxygen in the intracellular. Phenylpyruvate:oxygen oxidoreductase (hydroxylating,decarboxylating) (EC 1.13.11.27), encoded by PPS_2095 or PPS_2913.
- H2O + dioxygen + phenylethylamine <=> NH4(+) + hydrogen peroxide + phenylacetaldehyde in the intracellular. Phenethylamine:oxygen oxidoreductase (deaminating) (EC 1.4.3.21, 1.4.3.22, 1.4.3.4, 1.4.3.6), encoded by PPS_4827.
- H2O + D-phenylalanine zwitterion + an oxidized electron acceptor <=> NH4(+) + keto-phenylpyruvate + AH2 in the intracellular. D-phenylalanine:acceptor oxidoreductase (deaminating) (EC 1.4.99.1), encoded by PPS_0896 or PPS_3089 or PPS_3967 or PPS_5122.
- H(+) + H2O + 2-phenylacetamide <=> H(+) + NH4(+) + phenylacetate in the intracellular. 2-phenylacetamide amidohydrolase (EC 3.5.1.4), encoded by PPS_2821 or PPS_2983.
- H2O + NAD(+) + L-phenylalanine <=> H(+) + NADH(2-) + NH4(+) + keto-phenylpyruvate in the intracellular. L-phenylalanine:NAD+ oxidoreductase (deaminating) (EC 1.4.1.20, 1.4.1.9), encoded by PPS_0995 or PPS_1561 or PPS_3083.
- H(+) + NADH(2-) + dioxygen + (2E)-3-phenylprop-2-enoate <=> (2E)-3-(cis-5,6-dihydroxycyclohexa-1,3-dien-1-yl)prop-2-enoate + NAD(+) in the intracellular. trans-cinnamate,NADH:oxygen oxidoreductase (2,3-hydroxylating) (EC 1.14.12.19), encoded by PPS_2607.
- H(+) + NADH(2-) + 3-phenylpropionate + dioxygen <=> 3-(cis-5,6-dihydroxycyclohexa-1,3-dienyl)propanoate + NAD(+) in the intracellular. 3-phenylpropanoate,NADH:oxygen oxidoreductase (2,3-hydroxylating) (EC 1.14.12.19), encoded by PPS_2607.
- H(+) + NADH(2-) + 3-oxoadipyl-CoA(5-) <=> 3-hydroxyadipyl-CoA + NAD(+) in the intracellular. (S)-3-hydroxyacyl-CoA:NAD+ oxidoreductase (EC 1.1.1.157, 1.1.1.35), encoded by PPS_0295 or PPS_2689 or PPS_3225 or PPS_1699 or MetaCyc_GH0R_2651_MONOMER.
- H2O + 2,3-didehydroadipoyl-CoA <=> 3-hydroxyadipyl-CoA in the intracellular. (3S)-3-hydroxyacyl-CoA hydro-lyase (EC 4.2.1.17), encoded by PPS_1486 or PPS_1829 or PPS_2687 or PPS_3434 or PPS_1699.
- H(+) + NADH(2-) + acetyl-CoA(4-) <=> CoA + acetaldehyde + NAD(+) in the intracellular. acetaldehyde:NAD+ oxidoreductase (CoA-acetylating) (EC 1.2.1.10), encoded by MetaCyc_GH0R_537_MONOMER or MetaCyc_GH0R_2024_MONOMER or MetaCyc_GH0R_2108_MONOMER or MetaCyc_GH0R_2112_MONOMER or MetaCyc_GH0R_2199_MONOMER or MetaCyc_GH0R_2216_MONOMER or MetaCyc_GH0R_2284_MONOMER or MetaCyc_GH0R_2295_MONOMER or MetaCyc_GH0R_2663_MONOMER or MetaCyc_GH0R_2737_MONOMER or MetaCyc_GH0R_2882_MONOMER or MetaCyc_GH0R_2902_MONOMER or MetaCyc_GH0R_3055_MONOMER or MetaCyc_GH0R_3099_MONOMER or MetaCyc_GH0R_3146_MONOMER or MetaCyc_GH0R_4029_MONOMER or MetaCyc_GH0R_4903_MONOMER or MetaCyc_GH0R_5048_MONOMER or MetaCyc_GH0R_5068_MONOMER.
- pyruvate + acetaldehyde <=> 4-hydroxy-2-oxopentanoate in the intracellular. 4-hydroxy-2-oxopentanoate pyruvate-lyase (acetaldehyde-forming) (EC 4.1.3.39), encoded by PPS_1433.
- H2O + dioxygen + L-phenylalanine <=> NH4(+) + keto-phenylpyruvate + hydrogen peroxide in the intracellular. L-Phenylalanine:oxygen oxidoreductase (deaminating) (EC 1.4.3.2), encoded by PPS_0995 or PPS_1561 or PPS_3083.
- pyruvate + L-phenylalanine <=> keto-phenylpyruvate + L-alanine zwitterion in the intracellular. L-phenylalanine:pyruvate aminotransferase (EC 2.6.1.58), encoded by PPS_0995 or PPS_1561 or PPS_3083.
- diphosphate(3-) + AMP + phenylacetyl-CoA(4-) <=> CoA + ATP + phenylacetate in the intracellular. Phenylacetate:CoA ligase (EC 6.2.1.-, 6.2.1.30), encoded by PPS_2692 or MetaCyc_GH0R_2371_MONOMER or MetaCyc_GH0R_2654_MONOMER.
- 5,6,7,8-tetrahydrobiopterin + dioxygen + L-phenylalanine <=> H2O + D-erythro-7,8-dihydrobiopterin + L-tyrosine zwitterion in the intracellular. L-Phenylalanine,tetrahydrobiopterin:oxygen oxidoreductase (4-hydroxylating) (EC 1.14.16.1), encoded by PPS_3835.
- dioxygen + L-phenylalanine <=> CO(2) + 2-phenylacetamide in the intracellular. L-Phenylalanine:oxygen 2-oxidoreductase (decarboxylating) (EC 1.11.1.21, 1.11.1.7), encoded by PPS_3172.
- H(+) + L-phenylalanine <=> CO(2) + phenylethylamine in the intracellular. L-phenylalanine carboxy-lyase (phenylethylamine-forming) (EC 4.1.1.28, 4.1.1.53), encoded by MetaCyc_GH0R_2067_MONOMER.
- H2O + 2-(1,2-epoxy-1,2-dihydrophenyl)acetyl-CoA + NADP(+) <=> H(+) + dioxygen + phenylacetyl-CoA(4-) + NADPH in the intracellular. phenylacetyl-CoA:oxygen oxidoreductase (1,2-epoxidizing) (EC 1.14.13.149), encoded by PPS_2693 or PPS_2694 or PPS_2695 or PPS_2696 or PPS_2697 or MetaCyc_GH0R_2655_MONOMER.
- benzoate + glycine <=> N-benzoylglycine + H2O in the intracellular. N-Benzoylglycine amidohydrolase (EC 3.5.1.32), encoded by PPS_2823.
- oxepin-CoA <=> 2-(1,2-epoxy-1,2-dihydrophenyl)acetyl-CoA in the intracellular. 2-(1,2-epoxy-1,2-dihydrophenyl)acetyl-CoA isomerase (EC 5.3.3.18), encoded by PPS_2688 or PPS_3194 or MetaCyc_GH0R_2650_MONOMER.
- H2O + oxepin-CoA <=> 3-oxo-5,6-dehydrosuberyl-CoA semialdehyde in the intracellular. 2-oxepin-2(3H)-ylideneacetyl-CoA hydrolyase (EC 3.7.1.16), encoded by PPS_2701 or MetaCyc_GH0R_2663_MONOMER.
- H2O + 3-oxo-5,6-dehydrosuberyl-CoA semialdehyde + NADP(+) <=> 2 H(+) + 3-oxo-5,6-dehydrosuberyl-CoA + NADPH in the intracellular. 3-oxo-5,6-dehydrosuberyl-CoA semialdehyde:NADP+ oxidoreductase (EC 1.17.1.7), encoded by PPS_2701 or MetaCyc_GH0R_2663_MONOMER.
- CoA + 3-oxo-5,6-dehydrosuberyl-CoA <=> acetyl-CoA(4-) + 2,3-didehydroadipoyl-CoA in the intracellular. R09839, encoded by PPS_2688 or PPS_3194.
- CoA + 3-oxoadipyl-CoA(5-) <=> acetyl-CoA(4-) + succinyl-CoA(5-) in the intracellular. Succinyl-CoA:acetyl-CoA C-acyltransferase (EC 2.3.1.-, 2.3.1.16, 2.3.1.174), encoded by PPS_4276.